One subsystem of Pseudomonas_SEED_model (gregmedlock/psy_recon), a genome-scale metabolic model of an organism or community that the file does not name: 4 reactions and 4 genes.
The model file names no subsystems; reactions are grouped by the subsystem or pathway that their identifiers have in BiGG, VMH, KEGG or MetaCyc, so a group may be only a fragment of its pathway.

1. ammonium-hydroxide:NADP+ oxidoreductase, EC 1.6.6.-, 1.7.1.15, 1.7.1.4
   3 NADH + 5 H+ + Nitrite → 2 H2O + 3 NAD + NH3  (cytosol_0)
   Genes: (PSPTO_2302 or PSPTO_3262) and unknown gene and PSPTO_3263

2. Nitrite reductase NADPH, EC 1.7.1.4
   3 NADPH + 5 H+ + Nitrite → 2 H2O + 3 NADP + NH3  (cytosol_0)
   Genes: (PSPTO_3262 or PSPTO_2302) or PSPTO_3263

3. Cyanate C-N-lyase, EC 4.2.1.104
   H+ + H2CO3 + Cyanate ⇌ CO2 + Carbamate  (cytosol_0)
   Genes: PSPTO_1930

4. carbamate hydro-lyase, EC 3.5.1.110, 4.2.1.104
   2 H+ + Carbamate ⇌ CO2 + NH3  (cytosol_0)
   Genes: PSPTO_1930

Subsystem: Nitrogen metabolism